Organism: Rattus norvegicus
Category: Metabolic

## Summary
A triglyceride (TG, triacylglycerol, TAG, or triacylglyceride) is an ester derived from glycerol and three fatty acids. Triglycerides are the main constituents of body fat in humans and other animals, as well as vegetable fat. They are also present in the blood to enable the bidirectional transference of adipose fat and blood glucose from the liver, and are a major component of human skin oils (Wikipedia). De novo biosynthesis of triglycerides is also known as the phosphatidic acid pathway, and it is mainly associated with the liver and adipose tissue. All membrane-localized enzymes are coloured dark green in the image. First, dihydroxyacetone phosphate (or glycerone phosphate) from glycolysis is used by the cytosolic enzyme glycerol-3-phosphate dehydrogenase [NAD(+)] to synthesize sn-glycerol 3-phosphate. Second, the mitochondrial outer membrane enzyme glycerol-3-phosphate acyltransferase esterifies an acyl-group to the sn-1 position of sn-glycerol 3-phosphate to form 1-acyl-sn-glycerol 3-phosphate (lysophosphatidic acid or LPA). The next three steps are localized to the endoplasmic reticulum membrane. The enzyme 1-acyl-sn-glycerol-3-phosphate acyltransferase converts LPA into phosphatidic acid (1,2-diacyl-sn-glycerol 3-phosphate) by esterifying an acyl-group to the sn-2 position of the glycerol backbone. Next, magnesium-dependent phosphatidate phosphatase catalyzes the conversion of phosphatidic acid into diacylglycerol. Last, the enzyme diacylglycerol O-acyltransferase synthesizes triacylglycerol from diacylglycerol and a fatty acyl-CoA.

## Reactions and transport
1. NADH + Dihydroxyacetone phosphate + Hydrogen Ion => NAD + Glycerol 3-phosphate; enzyme: Glycerol-3-phosphate dehydrogenase [NAD(+)], cytoplasmic (Gpd1l)
2. Anteisoheneicosanoyl-CoA + Glycerol 3-phosphate => Coenzyme A + LPA(a-21:0/0:0); enzyme: Glycerol-3-phosphate acyltransferase 2, mitochondrial (Gpat2)
3. Transport: LPA(a-21:0/0:0) [Mitochondrial Outer Membrane] => LPA(a-21:0/0:0) [Endoplasmic Reticulum Membrane]
4. Anteisoheneicosanoyl-CoA + LPA(a-21:0/0:0) => Coenzyme A + PA(a-21:0/a-21:0); enzyme: 1-acylglycerol-3-phosphate O-acyltransferase 1
5. Water + PA(a-21:0/a-21:0) => DG(a-21:0/a-21:0/0:0) + Phosphate; enzyme: Lipin 2
6. DG(a-21:0/a-21:0/0:0) + Tridecanoyl-CoA => Coenzyme A + TG(a-21:0/a-21:0/13:0); enzyme: Diacylglycerol O-acyltransferase (Dgat1)

## Linked pathways
Glycolysis via Dihydroxyacetone phosphate

## Proteins
Glycerol-3-phosphate dehydrogenase [NAD(+)] (Gpd1l, D3ZAP9); Glycerol-3-phosphate acyltransferase 2, mitochondrial (Gpat2, D3ZI76); 1-acylglycerol-3-phosphate O-acyltransferase 1; Lipin 2; Diacylglycerol O-acyltransferase 1 (Dgat1, Q9ERM3)

## Metabolites
Anteisoheneicosanoyl-CoA; Coenzyme A; DG(a-21:0/a-21:0/0:0); Dihydroxyacetone phosphate; Glycerol 3-phosphate; Hydrogen Ion; LPA(a-21:0/0:0); NAD; NADH; PA(a-21:0/a-21:0); Phosphate; TG(a-21:0/a-21:0/13:0); Tridecanoyl-CoA; Water

Pathway: De Novo Triacylglycerol Biosynthesis TG(a-21:0/a-21:0/13:0) (SMP0106845, PW107886)